One subsystem of H. lacustris strain nies (asaldivar93/haematococcus_lacustris), a genome-scale metabolic model of an organism or community that the file does not name: 3 reactions and 3 genes.
The model file names no subsystems; reactions are grouped by the subsystem or pathway that their identifiers have in BiGG, VMH, KEGG or MetaCyc, so a group may be only a fragment of its pathway.

1. serine C-palmitoyltransferase, EC 2.3.1.50
   H+ + hexadecanoyl-CoA + L-serine → 3-oxosphinganine + CO2 + CoA  (cytoplasm)
   Genes: KAJ9521949.1

2. 3-dehydrosphinganine reductase, EC 1.1.1.102
   3-oxosphinganine + H+ + NADPH → NADP(+) + sphinganine  (cytoplasm)
   Genes: KAJ9515634.1

3. sphinganine kinase, EC 2.7.1.91
   ATP + sphinganine → ADP + H+ + sphinganine 1-phosphate  (cytoplasm)
   Genes: KAJ9533266.1

Subsystem: Sphingolipid metabolism